One carbon pool by folate in an organism or community that the file does not name
Subsystem of gapfilled_cpd00048_c0 (C-CoMP-STC/GEM-mit1002), a genome-scale metabolic model of an organism or community that the file does not name. It holds 9 reactions and 9 genes.
The model file names no subsystems; reactions are grouped by the subsystem or pathway that their identifiers have in BiGG, VMH, KEGG or MetaCyc, so a group may be only a fragment of its pathway.

1. 5-methyltetrahydrofolate:NADP+ oxidoreductase, EC 1.5.1.20
   NADP + 5-Methyltetrahydrofolate <=> NADPH + H+ + 5-10-Methylenetetrahydrofolate  (cytosol)
   Genes: 3550

2. 5,10-methylenetetrahydrofolate:NADP+ oxidoreductase, EC 1.5.1.5
   NADP + 5-10-Methylenetetrahydrofolate <=> NADPH + 5-10-Methenyltetrahydrofolate  (cytosol)
   Genes: 2671

3. 5,10-Methenyltetrahydrofolate 5-hydrolase(decyclizing), EC 3.5.4.9
   H2O + 5-10-Methenyltetrahydrofolate <=> H+ + 10-Formyltetrahydrofolate  (cytosol)
   Genes: 2671

4. rxn03005, EC 2.1.2.2
   2 H+ + Tetrahydrofolate + N-Formyl-GAR <=> H2O + 5-10-Methenyltetrahydrofolate + GAR  (cytosol)
   Genes: 2135

5. S-Aminomethyldihydrolipoylprotein:(6S)-tetrahydrofolate aminomethyltransferase (ammonia-forming), EC 2.1.2.10
   H2O + 5-10-Methenyltetrahydrofolate <=> H+ + 5-Formyltetrahydrofolate  (cytosol)
   Genes: 536 or 2612

6. 5-Formyltetrahydrofolate cyclo-ligase (ADP-forming), EC 6.3.3.2
   ATP + 5-Formyltetrahydrofolate => ADP + Phosphate + 5-10-Methenyltetrahydrofolate  (cytosol)
   Genes: 2888

7. 5-methyltetrahydrofolate:NAD+ oxidoreductase, EC 1.5.1.20
   NAD + 5-Methyltetrahydrofolate <=> NADH + H+ + 5-10-Methylenetetrahydrofolate  (cytosol)

8. 5,6,7,8-Tetrahydrofolate:NADP+ oxidoreductase, EC 1.5.1.3
   NADP + Tetrahydrofolate <=> NADPH + H+ + Dihydrofolate  (cytosol)
   Genes: 3637 or 1536 or 604

9. Dihydrofolate:NADP+ oxidoreductase, EC 1.5.1.3
   NADP + Dihydrofolate <=> NADPH + H+ + Folate  (cytosol)
   Genes: 3637 or 1536 or 604

Genes: 3550, 2671, 2888, 2135, 536, 2612, 3637, 1536, 604